AGORA2 Escherichia coli KTE123: Thiamine metabolism
Organism: Escherichia coli KTE123
15 reactions and 23 genes.

1. 4-amino-5-hydroxymethyl-2-methylpyrimidine synthetase (AHMMPS)
   5-amino-1-(5-phospho-D-ribosyl)imidazole + H2O → 4-Amino-5-hydroxymethyl-2-methylpyrimidine + glycolaldehyde + 0.5 O2 + phosphate  (cytosol)
   Genes: A1YA_RS16015

2. hydroxymethylpyrimidine kinase (ATP) (HMPK1), EC 2.7.1.49
   4-Amino-5-hydroxymethyl-2-methylpyrimidine + ATP → 4-Amino-2-methyl-5-phosphomethylpyrimidine + ADP + H+  (cytosol)
   Genes: A1YA_RS03080

3. phosphomethylpyrimidine kinase (PMPK), EC 2.7.4.7
   4-Amino-2-methyl-5-phosphomethylpyrimidine + ATP → 2-Methyl-4-amino-5-hydroxymethylpyrimidine diphosphate + ADP  (cytosol)
   Genes: 1182712.3.4447_18.peg

4. thiamine-phosphate diphosphorylase (TMPPP), EC 2.5.1.3
   2-Methyl-4-amino-5-hydroxymethylpyrimidine diphosphate + 4-Methyl-5-(2-phosphoethyl)-thiazole + H+ → Diphosphate + Thiamin monophosphate  (cytosol)
   Genes: A1YA_RS16020

5. Thiamin Phosphatase (THMP), EC 3.1.3.1, 3.1.3.100, 3.1.3.2
   H2O + Thiamin monophosphate → phosphate + Thiamin  (cytosol)
   Genes: WP_001298457.1

6. thiamine kinase (TMK), EC 2.7.1.89
   ATP + Thiamin → ADP + H+ + Thiamin monophosphate  (cytosol)
   Genes: WP_001116600.1 or A1YA_RS07965

7. thiamine-phosphate kinase (TMPK), EC 2.7.4.16
   ATP + Thiamin monophosphate → ADP + Thiamine diphosphate  (cytosol)
   Genes: WP_000742109.1 or A1YA_RS11445

8. Thiamine-phosphate diphosphorylase (TMPPP_1)
   2-Methyl-4-amino-5-hydroxymethylpyrimidine diphosphate + 4-Methyl-5-[2-(phosphonooxy)ethyl]-1,3-thiazole-2-carboxylate + 2 H+ ⇌ CO2 + Diphosphate + Thiamin monophosphate  (cytosol)
   Genes: 1182712.3.1649_5.peg

9. thiaminase (TMN), EC 3.5.99.2
   H2O + Thiamin → 4-Amino-5-hydroxymethyl-2-methylpyrimidine + 4-Methyl-5-(2-hydroxyethyl)-thiazole + H+  (cytosol)
   Genes: WP_000766886.1 or A1YA_RS09975 or WP_001237072.1

10. hydroxyethylthiazole kinase (HETZK), EC 2.7.1.50
   4-Methyl-5-(2-hydroxyethyl)-thiazole + ATP → 4-Methyl-5-(2-phosphoethyl)-thiazole + ADP + H+  (cytosol)
   Genes: WP_001195614.1 or A1YA_RS03075

11. 4-amino-2-methyl-5-phosphomethylpyrimidine synthetase (AMPMS2)
   5-amino-1-(5-phospho-D-ribosyl)imidazole + H2O + NAD+ → 4-Amino-2-methyl-5-phosphomethylpyrimidine + 2 Formate + 3 H+ + NADH  (cytosol)

12. 4-amino-2-methyl-5-phosphomethylpyrimidine synthetase (AMPMS3)
   5-amino-1-(5-phospho-D-ribosyl)imidazole + S-Adenosyl-L-methionine → 4-Amino-2-methyl-5-phosphomethylpyrimidine + carbon monoxide + 5-Deoxyadenosine + Formate + 2 H+ + L-methionine  (cytosol)
   Genes: 1182712.3.1650_16.peg

13. tRNA uracil 4-sulfurtransferase (THII)
   Adenylyl-[ThiS protein] + S-sulfanylcysteine-[IscS protein] + NADPH ⇌ AMP + HS-[IscS protein] + NADP+ + Thiocarboxy-[ThiS protein]  (cytosol)
   Genes: 1182712.3.2652_15.peg

14. Thiazole synthase (DXYTST)
   1-deoxy-D-xylulose 5-phosphate + Iminoglycine + Thiocarboxy-[ThiS protein] ⇌ 2-[(2R,5Z)-2-Carboxy-4-methylthiazol-5(2H)-ylidene]ethyl phosphate + 2 H2O + H+ + [ThiS protein]  (cytosol)
   Genes: 1182712.3.1646.peg

15. thiazole phosphate synthesis (THZPSN)
   ATP + L-cysteine + 1-deoxy-D-xylulose 5-phosphate + L-tyrosine → 4-Hydroxy-benzyl alcohol + 4-Methyl-5-(2-phosphoethyl)-thiazole + L-alanine + AMP + CO2 + H2O + H+ + Diphosphate  (cytosol)
   Genes: A1YA_RS16035 and WP_000144575.1 and (A1YA_RS16030 or WP_001166228.1) and unknown gene and A1YA_RS16025 and unknown gene